AGORA2 Cutibacterium acnes HL002PA3: Citric acid cycle
Organism: Cutibacterium acnes HL002PA3
21 reactions and 24 genes.

- Citrate <-> cis-Aconitate + H2O in the cytosol. aconitase (half-reaction A, Citrate hydro-lyase) (EC 4.2.1.3), encoded by (WP_002517957.1 or HMPREF9615_RS02865) and unknown gene.
- cis-Aconitate + H2O <-> Isocitrate in the cytosol. aconitase (half-reaction B, Isocitrate hydro-lyase) (EC 4.2.1.3), encoded by unknown gene and (WP_002517957.1 or HMPREF9615_RS02865).
- Isocitrate + NADP+ -> 2-Oxoglutarate + CO2 + NADPH in the cytosol. Isocitrate Dehydrogenase (NADP) (EC 1.1.1.42), encoded by 765117.3.686_10.peg or 765117.3.686_10.peg.
- CO2 + Reduced ferredoxin + Succinyl-CoA <-> 2-Oxoglutarate + CoA + Oxidized ferredoxin + H+ in the cytosol. 2-oxoglutarate synthase (rev) (EC 1.2.7.3), encoded by 765117.3.310_15.peg.
- 2-Oxoglutarate + H+ + Thiamine diphosphate -> 3-Carboxy-1-hydroxypropyl-ThPP + CO2 in the cytosol. 2-oxoglutarate dehydrogenase (EC 1.2.4.2), encoded by 765117.3.1589_11.peg.
- 3-Carboxy-1-hydroxypropyl-ThPP + lipoamide <-> S-Succinyldihydrolipoamide + Thiamine diphosphate in the cytosol. 3-Carboxy-1-hydroxypropyl-ThPP:lipoamide (EC 1.2.4.2), encoded by 765117.3.1589_11.peg.
- Citrate + CoA + H+ <-> Acetyl-CoA + H2O + Oxaloacetate in the cytosol. Oxaloacetate synthase, reversible (EC 2.3.3.1, 2.3.3.3, 4.1.3.7), encoded by 765117.3.521.peg or 765117.3.772.peg.
- L-malate + NAD+ <-> H+ + NADH + Oxaloacetate in the cytosol. Malate Dehydrogenase (EC 1.1.1.299, 1.1.1.37), encoded by 765117.3.682_38.peg.
- ITP(3-) + Oxaloacetate -> CO2 + IDP(3-) + Phosphoenolpyruvate in the cytosol. ITP oxaloacetate carboxy lyase adding ITP phosphoenolpyruvate forming, irreversible, encoded by HMPREF9615_RS03510.
- ATP + Oxaloacetate <-> ADP + CO2 + Phosphoenolpyruvate in the cytosol. phosphoenolpyruvate carboxykinase (EC 4.1.1.49), no gene assigned.
- FADH2 + Ubiquinone-8 <-> FAD + Ubiquinol-8 in the cytosol. succinate dehyrdogenase (EC 1.3.99.1), encoded by (HMPREF9615_RS02325 or HMPREF9615_RS08710) and (HMPREF9615_RS02320 or HMPREF9615_RS08715).
- Fumarate + Menaquinol 8 -> Menaquinone 8 + Succinate in the cytosol. fumarate reductase (EC 1.3.99.1), encoded by 765117.3.1909_23.peg or 765117.3.1910_22.peg or 765117.3.507_23.peg.
- Menaquinone 8 + Succinate -> Fumarate + Menaquinol 8 in the cytosol. succinate dehydrogenase (irreversible) (menaquinone8), encoded by 765117.3.1911_30.peg or 765117.3.505_30.peg.
- 2-Demethylmenaquinol 8 + Fumarate -> 2-Demethylmenaquinone 8 + Succinate in the cytosol. fumarate reductase (EC 1.3.99.1), encoded by 765117.3.1909_23.peg or 765117.3.1910_22.peg or 765117.3.507_23.peg.
- FAD + Succinate -> FADH2 + Fumarate in the cytosol. succinate dehydrogenase, no gene assigned.
- Fumarate + Ubiquinol-8 -> Ubiquinone-8 + Succinate in the cytosol. fumarate reductase (EC 1.3.99.1), no gene assigned.
- Ubiquinone-8 + Succinate -> Fumarate + Ubiquinol-8 in the cytosol. succinate dehydrogenase (irreversible) (EC 1.3.5.2), encoded by 765117.3.1911_30.peg or 765117.3.505_30.peg.
- Fumarate + H2O <-> L-malate in the cytosol. Fumarase (EC 4.2.1.2), encoded by 765117.3.792_36.peg or 765117.3.958_36.peg.
- L-malate + NAD+ -> CO2 + NADH + Pyruvate in the cytosol. malic enzyme (NAD) (EC 1.1.1.38), encoded by HMPREF9615_RS05640 or HMPREF9615_RS02025.
- ATP + CoA + Succinate <-> ADP + phosphate + Succinyl-CoA in the cytosol. succinyl-CoA synthetase (ADP-forming) (EC 6.2.1.5), encoded by 765117.3.667_21.peg or 765117.3.668_20.peg.
- dihydrolipoamide + Succinyl-CoA -> S-Succinyldihydrolipoamide + CoA in the cytosol. succinyl-CoA:enzyme N6-(dihydrolipoyl)lysine S-succinyltransferase, irreversible, encoded by 765117.3.1589_11.peg.